One subsystem of 585528.6 (emmamglass/bacterialvaginosis_interactions), a genome-scale metabolic model of Gardnerella vaginalis ATCC 14018 = JCM 11026: 14 reactions and 12 genes.
The model file names no subsystems; reactions are grouped by the subsystem or pathway that their identifiers have in BiGG, VMH, KEGG or MetaCyc, so a group may be only a fragment of its pathway.
Identifiers like gvg:HMPREF0421_21122 are KEGG genes, often of other species, which seem to stand in for this genome's matching genes.

- Pretyrosine + H+ → L-Phenylalanine + H2O + CO2 in the cytosol. L-Arogenate hydro-lyase (decarboxylating) (EC 4.2.1.51, 4.2.1.91), encoded by gvg:HMPREF0421_21122 or vbr:A6E01_16510 or bbay:A4V04_08065.
- Anthranilate + PRPP → N-5-phosphoribosyl-anthranilate + PPi + H+ in the cytosol. ANPRT (EC 2.4.2.18), encoded by daa:AKL17_1428.
- N-5-phosphoribosyl-anthranilate ⇌ 1-(2-carboxyphenylamino)-1-deoxyribulose 5-phosphate in the cytosol. N-(5-Phospho-beta-D-ribosyl)anthranilate ketol-isomerase (EC 5.3.1.24), no gene assigned.
- 1-(2-carboxyphenylamino)-1-deoxyribulose 5-phosphate + H+ → H2O + CO2 + Indoleglycerol phosphate in the cytosol. 1-(2-Carboxyphenylamino)-1-Deoxy-D-Ribulose-5-Phosphate Carboxy-Lyase(Cyclizing) (EC 4.1.1.48), no gene assigned.
- Shikimate + ATP ⇌ ADP + H+ + 3-phosphoshikimate in the cytosol. ATP:shikimate 3-phosphotransferase (EC 2.7.1.71), encoded by gvg:HMPREF0421_21086.
- 3-phosphoshikimate + Phosphoenolpyruvate → 5-O--1-Carboxyvinyl-3-phosphoshikimate + Phosphate in the cytosol. 3-Phosphoshikimate 1-Carboxyvinyltransferase (EC 2.5.1.19), encoded by gvg:HMPREF0421_20573.
- 5-O--1-Carboxyvinyl-3-phosphoshikimate → Phosphate + Chorismate in the cytosol. Chorismate Synthase (EC 4.2.3.5), encoded by gvg:HMPREF0421_21087.
- Chorismate → Prephenate in the cytosol. Chorismate Mutase (EC 5.4.99.5), encoded by gvg:HMPREF0421_21122 or gvg:HMPREF0421_20057.
- NAD + Prephenate → NADH + CO2 + p-hydroxyphenylpyruvate in the cytosol. Prephenate Dehydrogenase (EC 1.3.1.12), encoded by gvg:HMPREF0421_21121.
- H+ + Prephenate → H2O + CO2 + Phenylpyruvate in the cytosol. Prephenate Dehydratase (EC 4.2.1.51, 4.2.1.91), encoded by gvg:HMPREF0421_21122 or vbr:A6E01_16510 or bbay:A4V04_08065.
- NADP + Shikimate ⇌ NADPH + H+ + 3-Dehydroshikimate in the cytosol. Shikimate 5-Dehydrogenase (EC 1.1.1.25, 1.1.1.282), encoded by gvg:HMPREF0421_20764.
- 5-Dehydroquinate ⇌ 3-Dehydroshikimate + H2O in the cytosol. 3-DEHYDROQUINATE-DEHYDRATASE-RXN (EC 4.2.1.10), encoded by gvg:HMPREF0421_21085.
- H2O + Phosphoenolpyruvate + D-Erythrose4-phosphate → Phosphate + DAHP in the cytosol. Dahpsyn-Rxn.N (EC 2.5.1.54, 4.1.2.15), encoded by gvg:HMPREF0421_20347.
- DAHP → Phosphate + 5-Dehydroquinate in the cytosol. 3-Dehydroquinate-Synthase-Rxn.D (EC 4.2.3.4), encoded by gvg:HMPREF0421_21086.

Genes: gvg:HMPREF0421_21121, gvg:HMPREF0421_21122, vbr:A6E01_16510, bbay:A4V04_08065, gvg:HMPREF0421_20057, daa:AKL17_1428, gvg:HMPREF0421_20573, gvg:HMPREF0421_21085, gvg:HMPREF0421_21086, gvg:HMPREF0421_20764, gvg:HMPREF0421_20347, gvg:HMPREF0421_21087

Subsystem: Phenylalanine, tyrosine and tryptophan biosynthesis